Glutamate metabolism in an organism or community that the file does not name
Subsystem of Recon2.2_FBC_trimmed_final (PhysiCelldFBA/dfba_sbml_models), a genome-scale metabolic model of an organism or community that the file does not name. It holds 9 reactions and 12 genes.
The model file names no subsystems; reactions are grouped by the subsystem or pathway that their identifiers have in BiGG, VMH, KEGG or MetaCyc, so a group may be only a fragment of its pathway.

1. carbamoyl-phosphate synthase (ammonia) (mitochondria (CBPSam), EC 6.3.4.16, 6.3.5.5
   2 ATP(4-) + hydrogencarbonate + ammonium -> 2 ADP(3-) + carbamoyl phosphate(2-) + 2 H+ + phosphate  (mitochondrion)
   Genes: HGNC_2323

2. glutamine synthetase (GLNS), EC 6.3.1.2
   ATP(4-) + L-glutamate(1-) + ammonium -> ADP(3-) + L-glutamine + H+ + phosphate  (cytoplasm)
   Genes: HGNC_21016 or HGNC_4341

3. Glutamate Decarboxylase (GLUDC), EC 4.1.1.15
   L-glutamate(1-) + H+ -> gamma-aminobutyric acid + CO2  (cytoplasm)
   Genes: HGNC_4092 or HGNC_4093

4. glutaminase (mitochondrial) (GLUNm), EC 1.4.1.13, 1.4.7.1, 3.5.1.2
   L-glutamine + H2O -> L-glutamate(1-) + ammonium  (mitochondrion)
   Genes: HGNC_29570 or HGNC_4331

5. 4-aminobutyrate transaminase, reversible (mitochondrial) (ABTArm), EC 2.6.1.19
   gamma-aminobutyric acid + 2-oxoglutarate(2-) <-> L-glutamate(1-) + 4-oxobutanoate  (mitochondrion)
   Genes: HGNC_23

6. glutamate dehydrogenase (NADP), mitochondrial (GLUDym), EC 1.4.1.13, 1.4.1.3, 1.4.1.4
   L-glutamate(1-) + H2O + NADP(3-) <-> 2-oxoglutarate(2-) + H+ + NADPH(4-) + ammonium  (mitochondrion)
   Genes: HGNC_4335 or HGNC_4336

7. glutathione oxidoreductase (GTHOm), EC 1.8.1.7
   glutathione disulfide(2-) + H+ + NADPH(4-) -> 2 glutathionate(1-) + NADP(3-)  (mitochondrion)
   Genes: HGNC_4623

8. Succinate-semialdehyde:NADP+ oxidoreductase Glutamate metabolism / Tyrosine metabolism / Butanoate metabolism EC:1.2.1.16 (r0179), EC 1.2.1.79
   H2O + NADP(3-) + 4-oxobutanoate -> 2 H+ + NADPH(4-) + succinate(2-)  (mitochondrion)

9. 1-pyrroline-5-carboxylate dehydrogenase, mitochondrial (P5CDm), EC 1.2.1.88, 1.5.1.12
   1-pyrroline-5-carboxylate + 2 H2O + NAD(1-) -> L-glutamate(1-) + H+ + NADH(2-)  (mitochondrion)
   Genes: HGNC_406